A KEGG organism pathway
Organism: Neisseria meningitidis H44/76 (serogroup B) (Prokaryotes > Bacteria > Betaproteobacteria > Neisseria)
The steps and any description are KEGG's general ones. This genome's genes are matched to them by orthology.

Reactions:
  L-Tyrosine <=> 3-(4-Hydroxyphenyl)pyruvate. L-Tyrosine + 2-Oxoglutarate <=> 3-(4-Hydroxyphenyl)pyruvate + L-Glutamate (R00734, EC 2.6.1.1, 2.6.1.57, 2.6.1.9). Catalysed by aspartate aminotransferase: NMBH4476_1650; histidinol-phosphate aminotransferase: hisC (NMBH4476_0648); aromatic-amino-acid transaminase: NMBH4476_0543.
  Prephenate => 3-(4-Hydroxyphenyl)pyruvate. Prephenate + NAD+ <=> 3-(4-Hydroxyphenyl)pyruvate + CO2 + NADH + H+ (R01728, EC 1.3.1.12). Catalysed by prephenate dehydrogenase: NMBH4476_0433.

The pathway described above: Novobiocin biosynthesis - Neisseria meningitidis H44/76 (serogroup B)
KEGG pathway nmh00401
Class: Metabolism > Biosynthesis of other secondary metabolites
